# Carbon metabolism - Mycoplasmoides genitalium G37
KEGG pathway mge01200
Organism: Mycoplasmoides genitalium G37 (Prokaryotes > Bacteria > Mycoplasmatota > Mycoplasmoides)
Genes are placed on KEGG's reference pathway by orthology. The organism may not use every step.
Class: Pathway map

Carbon metabolism is the most basic aspect of life. This map presents an overall view of central carbon metabolism, where the number of carbons is shown for each compound denoted by a circle, excluding a cofactor (CoA, CoM, THF, or THMPT) that is replaced by an asterisk. The map contains carbon utilization pathways of glycolysis (map00010), pentose phosphate pathway (map00030), and citrate cycle (map00020), and six known carbon fixation pathways (map00710 and map00720) as well as some pathways of methane metabolism (map00680). The six carbon fixation pathways are: (1) reductive pentose phosphate cycle (Calvin cycle) in plants and cyanobacteria that perform oxygenic photosynthesis, (2) reductive citrate cycle in photosynthetic green sulfur bacteria and some chemolithoautotrophs, (3) 3-hydroxypropionate bi-cycle in photosynthetic green nonsulfur bacteria, two variants of 4-hydroxybutyrate pathways in Crenarchaeota called (4) hydroxypropionate-hydroxybutyrate cycle and (5) dicarboxylate-hydroxybutyrate cycle, and (6) reductive acetyl-CoA pathway in methanogenic bacteria.

Glycolysis, core module involving three-carbon compounds (module M00002, complete in this genome)
1) Glycerone phosphate <=> D-Glyceraldehyde 3-phosphate. D-Glyceraldehyde 3-phosphate <=> Glycerone phosphate (R01015, EC 5.3.1.1). Catalysed by triosephosphate isomerase (TIM): tpiA (MG_431).
2) D-Glyceraldehyde 3-phosphate <=> 3-Phospho-D-glyceroyl phosphate. D-Glyceraldehyde 3-phosphate + Orthophosphate + NAD+ <=> 3-Phospho-D-glyceroyl phosphate + NADH + H+ (R01061, EC 1.2.1.12). Catalysed by glyceraldehyde 3-phosphate dehydrogenase (phosphorylating): gap (MG_301).
3) 3-Phospho-D-glyceroyl phosphate <=> 3-Phospho-D-glycerate. ATP + 3-Phospho-D-glycerate <=> ADP + 3-Phospho-D-glyceroyl phosphate (R01512, EC 2.7.2.3). Catalysed by phosphoglycerate kinase: pgk (MG_300).
4) 3-Phospho-D-glycerate <=> 2-Phospho-D-glycerate. 2-Phospho-D-glycerate <=> 3-Phospho-D-glycerate (R01518, EC 5.4.2.12). Catalysed by 2,3-bisphosphoglycerate-independent phosphoglycerate mutase: gpmI (MG_430).
5) 2-Phospho-D-glycerate <=> Phosphoenolpyruvate. 2-Phospho-D-glycerate <=> Phosphoenolpyruvate + H2O (R00658, EC 4.2.1.11). Catalysed by enolase 1/2/3: eno (MG_407).
6) Phosphoenolpyruvate => Pyruvate. ATP + Pyruvate <=> ADP + Phosphoenolpyruvate (R00200, EC 2.7.1.40). Catalysed by pyruvate kinase: pyk (MG_216).

Phosphate acetyltransferase-acetate kinase pathway, acetyl-CoA => acetate (module M00579, complete in this genome)
1) Acetyl-CoA <=> Acetyl phosphate. Acetyl-CoA + Orthophosphate <=> CoA + Acetyl phosphate (R00230, EC 2.3.1.8). Catalysed by phosphate acetyltransferase: pta (MG_299).
2) Acetyl phosphate <=> Acetate. ATP + Acetate <=> ADP + Acetyl phosphate (R00315, EC 2.7.2.1). Catalysed by acetate kinase: ackA (MG_357).

Glycolysis (Embden-Meyerhof pathway), glucose => pyruvate (module M00001, partly present)
1) alpha-D-Glucose => alpha-D-Glucose 6-phosphate. Reaction R01786 or R02189 or R09085. No gene is listed for this step.
2) alpha-D-Glucose 6-phosphate <=> D-Fructose 6-phosphate (R13199, EC 5.3.1.9). Catalysed by glucose-6-phosphate isomerase: pgi (MG_111).
3) D-Fructose 6-phosphate => D-Fructose 1,6-bisphosphate. ATP + D-Fructose 6-phosphate <=> ADP + D-Fructose 1,6-bisphosphate (R00756, EC 2.7.1.11). Catalysed by 6-phosphofructokinase 1: pfk (MG_215).
4) D-Fructose 1,6-bisphosphate <=> Glycerone phosphate + D-Glyceraldehyde 3-phosphate (R01068, EC 4.1.2.13). Catalysed by fructose-bisphosphate aldolase, class II: fba (MG_023).
5) Glycerone phosphate <=> D-Glyceraldehyde 3-phosphate. Reaction R01015 (tpiA), as in step 1 of module M00002.
6) D-Glyceraldehyde 3-phosphate <=> 3-Phospho-D-glyceroyl phosphate. Reaction R01061 (gap), as in step 2 of module M00002.
7) 3-Phospho-D-glyceroyl phosphate <=> 3-Phospho-D-glycerate. Reaction R01512 (pgk), as in step 3 of module M00002.
8) 3-Phospho-D-glycerate <=> 2-Phospho-D-glycerate. Reaction R01518 (gpmI), as in step 4 of module M00002.
9) 2-Phospho-D-glycerate <=> Phosphoenolpyruvate. Reaction R00658 (eno), as in step 5 of module M00002.
10) Phosphoenolpyruvate => Pyruvate. Reaction R00200 (pyk), as in step 6 of module M00002.

Reductive pentose phosphate cycle (Calvin cycle) (module M00165, partly present)
1) CO2 + D-Ribulose 1,5-bisphosphate => 3-Phospho-D-glycerate. Reaction R00024. No gene is listed for this step.
2) 3-Phospho-D-glycerate <=> 3-Phospho-D-glyceroyl phosphate. Reaction R01512 (pgk), as in step 3 of module M00002.
3) 3-Phospho-D-glyceroyl phosphate <=> D-Glyceraldehyde 3-phosphate. Reaction R01061 (gap), as in step 2 of module M00002.
4) D-Glyceraldehyde 3-phosphate <=> Glycerone phosphate. Reaction R01015 (tpiA), as in step 1 of module M00002.
5) D-Glyceraldehyde 3-phosphate + Glycerone phosphate <=> D-Fructose 1,6-bisphosphate. Reaction R01068 (fba), as in step 4 of module M00001.
6) D-Fructose 1,6-bisphosphate => D-Fructose 6-phosphate. Reaction R00762. No gene is listed for this step.
7) D-Fructose 6-phosphate + D-Glyceraldehyde 3-phosphate <=> D-Erythrose 4-phosphate + D-Xylulose 5-phosphate (R01067, EC 2.2.1.1). Catalysed by transketolase: tkt (MG_066).
8) D-Erythrose 4-phosphate + Glycerone phosphate => Sedoheptulose 1,7-bisphosphate. Sedoheptulose 1,7-bisphosphate <=> Glycerone phosphate + D-Erythrose 4-phosphate (R01829, EC 4.1.2.13). Catalysed by fructose-bisphosphate aldolase, class II: fba.
9) From the product of step 7: D-Erythrose 4-phosphate + D-Fructose 6-phosphate <=> Sedoheptulose 7-phosphate + D-Glyceraldehyde 3-phosphate. Reaction R08575. No gene is listed for this step.
10) From the product of step 8: Sedoheptulose 1,7-bisphosphate => Sedoheptulose 7-phosphate. Reaction R01845. No gene is listed for this step.
11) Sedoheptulose 7-phosphate + D-Glyceraldehyde 3-phosphate <=> D-Ribose 5-phosphate + D-Xylulose 5-phosphate (R01641, EC 2.2.1.1). Catalysed by transketolase: tkt.
12) D-Ribose 5-phosphate <=> D-Ribulose 5-phosphate (R01056, EC 5.3.1.6). Catalysed by ribose 5-phosphate isomerase B: rpiB (MG_396).
13) From the product of step 11: D-Xylulose 5-phosphate <=> D-Ribulose 5-phosphate. D-Ribulose 5-phosphate <=> D-Xylulose 5-phosphate (R01529, EC 5.1.3.1). Catalysed by ribulose-phosphate 3-epimerase: rpe (MG_112).
14) D-Ribulose 5-phosphate => D-Ribulose 1,5-bisphosphate. Reaction R01523. No gene is listed for this step.

Further reactions
* Glycine => L-Serine. 5,10-Methylenetetrahydrofolate + Glycine + H2O <=> Tetrahydrofolate + L-Serine (R00945, EC 2.1.2.1). Catalysed by glycine hydroxymethyltransferase: glyA (MG_394).
* Glycine => Ammonia. Glycine + Tetrahydrofolate + NAD+ <=> 5,10-Methylenetetrahydrofolate + Ammonia + CO2 + NADH + H+ (R01221, EC 1.4.1.27). Catalysed by dihydrolipoyl dehydrogenase: lpdA (MG_271).
* 10-Formyltetrahydrofolate => 5,10-Methenyltetrahydrofolate. 5,10-Methenyltetrahydrofolate + H2O <=> 10-Formyltetrahydrofolate + H+ (R01655, EC 3.5.4.9). Catalysed by methylenetetrahydrofolate dehydrogenase (NADP+) / methenyltetrahydrofolate cyclohydrolase: folD (MG_013).
* 5,10-Methenyltetrahydrofolate => 5,10-Methylenetetrahydrofolate. 5,10-Methylenetetrahydrofolate + NADP+ <=> 5,10-Methenyltetrahydrofolate + NADPH (R01220, EC 1.5.1.5). Catalysed by methylenetetrahydrofolate dehydrogenase (NADP+) / methenyltetrahydrofolate cyclohydrolase: folD.
* Dihydrolipoylprotein => Lipoylprotein. Dihydrolipoylprotein + NAD+ <=> Lipoylprotein + NADH + H+ (R03815, EC 1.8.1.4). Catalysed by dihydrolipoyl dehydrogenase: lpdA.
* D-Ribose 5-phosphate <=> 5-Phospho-alpha-D-ribose 1-diphosphate. ATP + D-Ribose 5-phosphate <=> AMP + 5-Phospho-alpha-D-ribose 1-diphosphate (R01049, EC 2.7.6.1). Catalysed by ribose-phosphate pyrophosphokinase: prs (MG_058).
* Pyruvate => Acetyl-CoA. Pyruvate + CoA + NAD+ <=> Acetyl-CoA + CO2 + NADH + H+ (R00209, EC 1.2.1.104). Catalysed by pyruvate dehydrogenase E1 component subunit alpha: pdhA (MG_274); pyruvate dehydrogenase E1 component subunit beta: pdhB (MG_273); dihydrolipoyl dehydrogenase: lpdA; pyruvate dehydrogenase E2 component (dihydrolipoyllysine-residue acetyltransferase): pdhC (MG_272).
* 2-Oxoglutarate => Succinyl-CoA. 2-Oxoglutarate + CoA + NAD+ <=> Succinyl-CoA + CO2 + NADH + H+ (R08549, EC 1.2.1.105). Catalysed by dihydrolipoyl dehydrogenase: lpdA.
* alpha-D-Glucose 6-phosphate <=> beta-D-Fructose 6-phosphate (R02740, EC 5.3.1.9). Catalysed by glucose-6-phosphate isomerase: pgi.

Modules complete in this genome
* Glycolysis, core module involving three-carbon compounds (M00002)
* PRPP biosynthesis, ribose-5P => PRPP (M00005)
* Phosphate acetyltransferase-acetate kinase pathway, acetyl-CoA => acetate (M00579)
* Pyruvate oxidation, pyruvate => acetyl-CoA (M00307)
